Model Exported from COBRA Toolbox (emilpaulitz/PCM): PRPP synthesis
Organism: an organism or community that the file does not name
4 reactions and 4 genes.

- Adenosine 5-triphosphate + D-Ribose 5-phosphate -> Adenosine 5-monophosphate + H+, proton + 5-Phosphoribosyl 1-pyrophosphate in the chloroplast. R5P diphosphokinase (EC 2.7.6.1), encoded by ATN13_1G19670.
- Adenosine 5-triphosphate + D-Ribose 5-phosphate -> Adenosine 5-monophosphate + H+, proton + 5-Phosphoribosyl 1-pyrophosphate in the chloroplast. R5P diphosphokinase (EC 2.7.6.1), encoded by ATN13_1G39080.
- Adenosine 5-triphosphate + D-Ribose 5-phosphate -> Adenosine 5-monophosphate + H+, proton + 5-Phosphoribosyl 1-pyrophosphate in the chloroplast. R5P diphosphokinase (EC 2.7.6.1), encoded by ATN13_2G34480.
- Adenosine 5-triphosphate + D-Ribose 5-phosphate -> Adenosine 5-monophosphate + H+, proton + 5-Phosphoribosyl 1-pyrophosphate in the chloroplast. R5P diphosphokinase (EC 2.7.6.1), encoded by ATN13_2G43650.

Genes: ATN13_1G19670, ATN13_1G39080, ATN13_2G34480, ATN13_2G43650